One subsystem of Path2Models BMID000000141722, a genome-scale metabolic model of Anaerococcus prevotii (strain ATCC 9321 / DSM 20548 / JCM 6508 / PC1): 18 reactions and 34 genes.
The model assigns no subsystems; reactions are grouped by the KEGG pathway of their KEGG reaction, so a group may be only a fragment of its pathway. Arrows are two-way because the pipeline did not curate directions.

1. Urea amidohydrolase, EC 3.5.1.5
   2 H(+) + urea + H2O <=> CO(2) + 2 NH4(+)  (intracellular)
   Genes: Apre_0725 or Apre_0726 or Apre_0727 or MetaCyc_GI6D_761_MONOMER or MetaCyc_GI6D_759_MONOMER or MetaCyc_GI6D_760_MONOMER

2. ATP:carbamate phosphotransferase, EC 2.7.2.2
   2 H(+) + carbamoyl phosphate(2-) + ADP <=> CO(2) + NH4(+) + ATP  (intracellular)
   Genes: Apre_0029 or Apre_1429 or MetaCyc_GI6D_29_MONOMER or MetaCyc_GI6D_1493_MONOMER

3. Carbon-dioxide:ammonia ligase (ADP-forming,carbamate-phosphorylating), EC 6.3.4.16
   3 H(+) + carbamoyl phosphate(2-) + 2 ADP + phosphate <=> CO(2) + NH4(+) + H2O + 2 ATP  (intracellular)
   Genes: Apre_0029 or Apre_1429

4. L-arginine carboxy-lyase (agmatine-forming), EC 4.1.1.19
   H(+) + L-argininium(1+) <=> CO(2) + agmatinium(2+)  (intracellular)
   Genes: MetaCyc_GI6D_1046_MONOMER

5. L-glutamate:NAD+ oxidoreductase (deaminating), EC 1.4.1.2, 1.4.1.3, 1.4.1.4
   H2O + NAD(+) + L-glutamate <=> H(+) + NADH(2-) + NH4(+) + 2-oxoglutarate  (intracellular)
   Genes: Apre_0188 or Apre_0550

6. L-Glutamate:NADP+ oxidoreductase (deaminating), EC 1.4.1.13, 1.4.1.2, 1.4.1.3, 1.4.1.4
   H2O + NADP(+) + L-glutamate <=> H(+) + NH4(+) + 2-oxoglutarate + NADPH  (intracellular)
   Genes: Apre_0188 or Apre_0550 or MetaCyc_GI6D_580_MONOMER

7. L-Glutamate:ammonia ligase (ADP-forming), EC 6.3.1.2
   H(+) + L-glutamine zwitterion + ADP + phosphate <=> NH4(+) + ATP + L-glutamate  (intracellular)
   Genes: Apre_0442 or Apre_0305 or MetaCyc_GI6D_470_MONOMER

8. L-Glutamine amidohydrolase, EC 1.4.1.13, 1.4.7.1, 3.5.1.2, 3.5.1.38, 4.3.3.6, 6.3.5.4, 6.3.5.5
   H2O + L-glutamine zwitterion <=> NH4(+) + L-glutamate  (intracellular)
   Genes: Apre_0305 or Apre_0442 or MetaCyc_GI6D_49_MONOMER or MetaCyc_GI6D_580_MONOMER or MetaCyc_GI6D_332_MONOMER

9. L-Arginine iminohydrolase, EC 3.5.3.15, 3.5.3.6
   H2O + L-argininium(1+) <=> NH4(+) + L-citrulline zwitterion  (intracellular)
   Genes: Apre_0258 or MetaCyc_GI6D_285_MONOMER

10. L-Citrulline:L-aspartate ligase (AMP-forming), EC 6.3.4.5
   H(+) + diphosphate(3-) + AMP + (N(omega)-L-arginino)succinate(1-) <=> L-citrulline zwitterion + ATP + L-aspartate(1-)  (intracellular)
   Genes: Apre_0487 or MetaCyc_GI6D_515_MONOMER

11. Carbamoyl-phosphate:L-ornithine carbamoyltransferase, EC 2.1.3.3
   H(+) + L-citrulline zwitterion + phosphate <=> L-ornithinium(1+) + carbamoyl phosphate(2-)  (intracellular)
   Genes: Apre_0031 or MetaCyc_GI6D_31_MONOMER or MetaCyc_GI6D_41_MONOMER or MetaCyc_GI6D_1497_MONOMER

12. L-Arginine,NADPH:oxygen oxidoreductase (nitric-oxide-forming), EC 1.14.13.165, 1.14.13.39
   4 H2O + 2 L-citrulline zwitterion + 2 nitric oxide + 3 NADP(+) <=> H(+) + 4 dioxygen + 3 NADPH + 2 L-argininium(1+)  (intracellular)
   Genes: Apre_0258

13. 2-(Nomega-L-arginino)succinate arginine-lyase (fumarate-forming), EC 4.3.2.1
   L-argininium(1+) + fumarate(2-) <=> (N(omega)-L-arginino)succinate(1-)  (intracellular)
   Genes: Apre_0488 or MetaCyc_GI6D_516_MONOMER

14. 4-aminobutanal:NAD+ 1-oxidoreductase, EC 1.2.1.-, 1.2.1.19, 1.2.1.3
   H2O + 4-ammoniobutanal + NAD(+) <=> 2 H(+) + NADH(2-) + 4-aminobutanoate  (intracellular)
   Genes: Apre_0503

15. 4-Aminobutyraldehyde:NAD+ oxidoreductase, EC 1.2.1.3
   H2O + 4-ammoniobutanal + NADP(+) <=> 2 H(+) + 4-aminobutanoate + NADPH  (intracellular)
   Genes: Apre_0503

16. N4-Acetylaminobutanal:NAD+ oxidoreductase, EC 1.2.1.3
   2 H(+) + NADH(2-) + 4-acetamidobutanoate <=> 4-acetamidobutanal + H2O + NAD(+)  (intracellular)
   Genes: Apre_0503 or MetaCyc_GI6D_532_MONOMER or MetaCyc_GI6D_1195_MONOMER or MetaCyc_GI6D_1286_MONOMER

17. N-succinyl-L-glutamate 5-semialdehyde:NAD+ oxidoreductase, EC 1.2.1.71
   2 H(+) + NADH(2-) + N-(3-carboxylatopropanoyl)-L-glutamate(3-) <=> N-succinyl-L-glutamic 5-semialdehyde(2-) + H2O + NAD(+)  (intracellular)
   Genes: MetaCyc_GI6D_532_MONOMER or MetaCyc_GI6D_1195_MONOMER or MetaCyc_GI6D_1286_MONOMER

18. D-4-Hydroxy-2-oxoglutarate glyoxylate-lyase, EC 4.1.1.3, 4.1.2.14, 4.1.3.16
   pyruvate + glyoxylate <=> D-4-hydroxy-2-oxoglutarate  (intracellular)
   Genes: Apre_1599

Subsystem: Arginine and proline metabolism